# Microbial metabolism in diverse environments - Legionella israelensis
KEGG pathway lib01120
Organism: Legionella israelensis (Prokaryotes > Bacteria > other Gammaproteobacteria > Legionella)
Genes are placed on KEGG's reference pathway by orthology. The organism may not use every step.
Class: Pathway map

## Methylcitrate cycle (module M00982, complete in this genome)
(1) Oxaloacetate + Propanoyl-CoA <=> 2-Methylcitrate. 2-Methylcitrate + CoA <=> Propanoyl-CoA + Oxaloacetate + H2O (R00931, EC 2.3.3.5). Catalysed by 2-methylcitrate synthase: prpC (E4T55_01420).
(2) 2-Methylcitrate <=> 2-Methyl-trans-aconitate. Reaction R11263. No gene is listed for this step.
(3) 2-Methyl-trans-aconitate <=> (Z)-But-2-ene-1,2,3-tricarboxylate. Reaction R11264. No gene is listed for this step.
* Alternative to steps 2-3: 2-Methylcitrate <=> (Z)-But-2-ene-1,2,3-tricarboxylate. 2-Methylcitrate <=> (Z)-But-2-ene-1,2,3-tricarboxylate + H2O (R04424, EC 4.2.1.79). Catalysed by 2-methylcitrate dehydratase: E4T55_01415.
(4) (Z)-But-2-ene-1,2,3-tricarboxylate <=> (2S,3R)-3-Hydroxybutane-1,2,3-tricarboxylate. (2S,3R)-3-Hydroxybutane-1,2,3-tricarboxylate <=> (Z)-But-2-ene-1,2,3-tricarboxylate + H2O (R04425, EC 4.2.1.99). Catalysed by aconitate hydratase A / 2-methylisocitrate dehydratase: acnA (E4T55_11900), E4T55_12730, acnA (E4T55_14680).
(5) (2S,3R)-3-Hydroxybutane-1,2,3-tricarboxylate <=> Succinate. (2S,3R)-3-Hydroxybutane-1,2,3-tricarboxylate <=> Pyruvate + Succinate (R00409, EC 4.1.3.30). Catalysed by methylisocitrate lyase: prpB (E4T55_01425).
(6) Succinate <=> Fumarate. Quinone + Succinate <=> Hydroquinone + Fumarate (R02164, EC 1.3.5.1). Catalysed by succinate dehydrogenase flavoprotein subunit: sdhA (E4T55_09795); succinate dehydrogenase iron-sulfur subunit: E4T55_09800; succinate dehydrogenase cytochrome b subunit: sdhC (E4T55_09785); succinate dehydrogenase membrane anchor subunit: sdhD (E4T55_09790).
(7) Fumarate <=> (S)-Malate. (S)-Malate <=> Fumarate + H2O (R01082, EC 4.2.1.2). Catalysed by fumarate hydratase, class II: fumC (E4T55_09000).
(8) (S)-Malate <=> Oxaloacetate. (S)-Malate + NAD+ <=> Oxaloacetate + NADH + H+ (R00342, EC 1.1.1.37). Catalysed by malate dehydrogenase: E4T55_12215.

## Entner-Doudoroff pathway, glucose-6P => glyceraldehyde-3P + pyruvate (module M00008, complete in this genome)
(1) beta-D-Glucose 6-phosphate <=> D-Glucono-1,5-lactone 6-phosphate. beta-D-Glucose 6-phosphate + NADP+ <=> D-Glucono-1,5-lactone 6-phosphate + NADPH + H+ (R02736, EC 1.1.1.363, 1.1.1.49). Catalysed by glucose-6-phosphate 1-dehydrogenase: zwf (E4T55_01150).
(2) D-Glucono-1,5-lactone 6-phosphate <=> 6-Phospho-D-gluconate. D-Glucono-1,5-lactone 6-phosphate + H2O <=> 6-Phospho-D-gluconate (R02035, EC 3.1.1.31). Catalysed by 6-phosphogluconolactonase: pgl (E4T55_01145).
(3) 6-Phospho-D-gluconate <=> 2-Dehydro-3-deoxy-6-phospho-D-gluconate. 6-Phospho-D-gluconate <=> 2-Dehydro-3-deoxy-6-phospho-D-gluconate + H2O (R02036, EC 4.2.1.12). Catalysed by phosphogluconate dehydratase: E4T55_01140.
(4) 2-Dehydro-3-deoxy-6-phospho-D-gluconate <=> D-Glyceraldehyde 3-phosphate + Pyruvate (R05605, EC 4.1.2.14). Catalysed by 2-dehydro-3-deoxyphosphogluconate aldolase / (4S)-4-hydroxy-2-oxoglutarate aldolase: E4T55_01130, E4T55_14295.

## Phosphate acetyltransferase-acetate kinase pathway, acetyl-CoA => acetate (module M00579, complete in this genome)
(1) Acetyl-CoA <=> Acetyl phosphate. Acetyl-CoA + Orthophosphate <=> CoA + Acetyl phosphate (R00230, EC 2.3.1.8). Catalysed by phosphate acetyltransferase: E4T55_10840, E4T55_11210.
(2) Acetyl phosphate <=> Acetate. ATP + Acetate <=> ADP + Acetyl phosphate (R00315, EC 2.7.2.1). Catalysed by acetate kinase: E4T55_10835, E4T55_11215.

## Reductive citrate cycle (Arnon-Buchanan cycle) (module M00173, partly present)
(1) Acetyl-CoA <=> Pyruvate. 2 Reduced ferredoxin + Acetyl-CoA + CO2 + 2 H+ <=> 2 Oxidized ferredoxin + Pyruvate + CoA (R01196, EC 1.2.7.11). Catalysed by 2-oxoglutarate/2-oxoacid ferredoxin oxidoreductase subunit alpha: E4T55_14340; 2-oxoglutarate/2-oxoacid ferredoxin oxidoreductase subunit beta: E4T55_14345.
(2) Pyruvate <=> Phosphoenolpyruvate. ATP + Pyruvate + H2O <=> AMP + Phosphoenolpyruvate + Orthophosphate (R00199, EC 2.7.9.2). Catalysed by pyruvate, water dikinase: ppsA (E4T55_01945).
(3) Phosphoenolpyruvate <=> Oxaloacetate. Reaction R00345. No gene is listed for this step.
* Alternative to steps 2-3: Pyruvate <=> Oxaloacetate. ATP + Pyruvate + HCO3- <=> ADP + Orthophosphate + Oxaloacetate (R00344, EC 6.4.1.1). Catalysed by pyruvate carboxylase subunit A: E4T55_09700; pyruvate carboxylase subunit B: oadA (E4T55_05540).
(4) Oxaloacetate <=> (S)-Malate. Reaction R00342 (E4T55_12215), as in step 8 of module M00982.
(5) (S)-Malate <=> Fumarate. Reaction R01082 (fumC), as in step 7 of module M00982.
(6) Fumarate <=> Succinate. Reaction R02164 (sdhA, E4T55_09800, sdhC, sdhD), as in step 6 of module M00982.
(7) Succinate <=> Succinyl-CoA. ATP + Succinate + CoA <=> ADP + Orthophosphate + Succinyl-CoA (R00405, EC 6.2.1.5). Catalysed by succinyl-CoA synthetase alpha subunit: sucD (E4T55_09820); succinyl-CoA synthetase beta subunit: sucC (E4T55_09815).
(8) Succinyl-CoA <=> 2-Oxoglutarate. 2 Reduced ferredoxin + Succinyl-CoA + CO2 + 2 H+ <=> 2 Oxidized ferredoxin + 2-Oxoglutarate + CoA (R01197, EC 1.2.7.11, 1.2.7.3). Catalysed by 2-oxoglutarate/2-oxoacid ferredoxin oxidoreductase subunit alpha: E4T55_14340; 2-oxoglutarate/2-oxoacid ferredoxin oxidoreductase subunit beta: E4T55_14345.
(9) 2-Oxoglutarate <=> Isocitrate. Isocitrate + NADP+ <=> 2-Oxoglutarate + CO2 + NADPH + H+ (R00267, EC 1.1.1.42). Catalysed by isocitrate dehydrogenase: E4T55_01865.
(10) Isocitrate <=> cis-Aconitate. Isocitrate <=> cis-Aconitate + H2O (R01900, EC 4.2.1.3). Catalysed by aconitate hydratase: acnA, E4T55_12730.
(11) cis-Aconitate <=> Citrate. Citrate <=> cis-Aconitate + H2O (R01325, EC 4.2.1.3). Catalysed by aconitate hydratase: acnA, E4T55_12730.
(12) Citrate <=> (3S)-Citryl-CoA. Reaction R01322. No gene is listed for this step.
(13) (3S)-Citryl-CoA <=> Oxaloacetate + Acetyl-CoA. Reaction R00354. No gene is listed for this step.

## Pentose phosphate pathway (Pentose phosphate cycle) (module M00004, partly present)
(1) beta-D-Glucose 6-phosphate <=> D-Glucono-1,5-lactone 6-phosphate. Reaction R02736 (zwf), as in step 1 of module M00008. Alternatively: beta-D-Glucose 6-phosphate + NAD+ <=> D-Glucono-1,5-lactone 6-phosphate + NADH + H+ (R10907, EC 1.1.1.363). Catalysed by glucose-6-phosphate 1-dehydrogenase: zwf.
(2) D-Glucono-1,5-lactone 6-phosphate <=> 6-Phospho-D-gluconate. Reaction R02035 (pgl), as in step 2 of module M00008.
(3) 6-Phospho-D-gluconate <=> D-Ribulose 5-phosphate. Reaction R01528 or R10221. No gene is listed for this step.
(4) D-Ribulose 5-phosphate <=> D-Xylulose 5-phosphate (R01529, EC 5.1.3.1). Catalysed by ribulose-phosphate 3-epimerase: rpe (E4T55_09205).
(5) From the product of step 3: D-Ribulose 5-phosphate <=> D-Ribose 5-phosphate. D-Ribose 5-phosphate <=> D-Ribulose 5-phosphate (R01056, EC 5.3.1.6). Catalysed by ribose 5-phosphate isomerase A: rpiA (E4T55_06675).
(6) D-Ribose 5-phosphate + D-Xylulose 5-phosphate <=> Sedoheptulose 7-phosphate + D-Glyceraldehyde 3-phosphate. Sedoheptulose 7-phosphate + D-Glyceraldehyde 3-phosphate <=> D-Ribose 5-phosphate + D-Xylulose 5-phosphate (R01641, EC 2.2.1.1). Catalysed by transketolase: tkt (E4T55_08075).
(7) Sedoheptulose 7-phosphate + D-Glyceraldehyde 3-phosphate <=> D-Erythrose 4-phosphate + D-Fructose 6-phosphate. Reaction R08575. No gene is listed for this step.
(8) D-Erythrose 4-phosphate + D-Xylulose 5-phosphate <=> D-Fructose 6-phosphate + D-Glyceraldehyde 3-phosphate. D-Fructose 6-phosphate + D-Glyceraldehyde 3-phosphate <=> D-Erythrose 4-phosphate + D-Xylulose 5-phosphate (R01067, EC 2.2.1.1). Catalysed by transketolase: tkt.
(9) D-Fructose 6-phosphate <=> alpha-D-Glucose 6-phosphate. alpha-D-Glucose 6-phosphate <=> D-Fructose 6-phosphate (R13199, EC 5.3.1.9). Catalysed by glucose-6-phosphate isomerase: E4T55_13060.
(10) alpha-D-Glucose 6-phosphate <=> beta-D-Glucose 6-phosphate (R02739, EC 5.3.1.9). Catalysed by glucose-6-phosphate isomerase: E4T55_13060.

## Reductive pentose phosphate cycle (Calvin cycle) (module M00165, partly present)
(1) CO2 + D-Ribulose 1,5-bisphosphate <=> 3-Phospho-D-glycerate. Reaction R00024. No gene is listed for this step.
(2) 3-Phospho-D-glycerate <=> 3-Phospho-D-glyceroyl phosphate. ATP + 3-Phospho-D-glycerate <=> ADP + 3-Phospho-D-glyceroyl phosphate (R01512, EC 2.7.2.3). Catalysed by phosphoglycerate kinase: E4T55_08085.
(3) 3-Phospho-D-glyceroyl phosphate <=> D-Glyceraldehyde 3-phosphate. D-Glyceraldehyde 3-phosphate + Orthophosphate + NAD+ <=> 3-Phospho-D-glyceroyl phosphate + NADH + H+ (R01061, EC 1.2.1.12). Catalysed by glyceraldehyde 3-phosphate dehydrogenase (phosphorylating): gap (E4T55_08080).
(4) D-Glyceraldehyde 3-phosphate <=> Glycerone phosphate (R01015, EC 5.3.1.1). Catalysed by triosephosphate isomerase (TIM): E4T55_05820.
(5) D-Glyceraldehyde 3-phosphate + Glycerone phosphate <=> D-Fructose 1,6-bisphosphate. D-Fructose 1,6-bisphosphate <=> Glycerone phosphate + D-Glyceraldehyde 3-phosphate (R01068, EC 4.1.2.13). Catalysed by fructose-bisphosphate aldolase, class I: E4T55_05495.
(6) D-Fructose 1,6-bisphosphate <=> D-Fructose 6-phosphate. Reaction R00762. No gene is listed for this step.
(7) D-Fructose 6-phosphate + D-Glyceraldehyde 3-phosphate <=> D-Erythrose 4-phosphate + D-Xylulose 5-phosphate. Reaction R01067 (tkt), as in step 8 of module M00004.
(8) D-Erythrose 4-phosphate + Glycerone phosphate <=> Sedoheptulose 1,7-bisphosphate. Sedoheptulose 1,7-bisphosphate <=> Glycerone phosphate + D-Erythrose 4-phosphate (R01829, EC 4.1.2.13). Catalysed by fructose-bisphosphate aldolase, class I: E4T55_05495.
(9) From the product of step 7: D-Erythrose 4-phosphate + D-Fructose 6-phosphate <=> Sedoheptulose 7-phosphate + D-Glyceraldehyde 3-phosphate. Reaction R08575. No gene is listed for this step.
(10) From the product of step 8: Sedoheptulose 1,7-bisphosphate <=> Sedoheptulose 7-phosphate. Reaction R01845. No gene is listed for this step.
(11) Sedoheptulose 7-phosphate + D-Glyceraldehyde 3-phosphate <=> D-Ribose 5-phosphate + D-Xylulose 5-phosphate. Reaction R01641 (tkt), as in step 6 of module M00004.
(12) D-Ribose 5-phosphate <=> D-Ribulose 5-phosphate. Reaction R01056 (rpiA), as in step 5 of module M00004.
(13) From the product of step 11: D-Xylulose 5-phosphate <=> D-Ribulose 5-phosphate. Reaction R01529 (rpe), as in step 4 of module M00004.
(14) D-Ribulose 5-phosphate <=> D-Ribulose 1,5-bisphosphate. Reaction R01523. No gene is listed for this step.

## Further reactions
* Acetyl-CoA <=> Malonyl-CoA. ATP + Acetyl-CoA + HCO3- <=> ADP + Orthophosphate + Malonyl-CoA (R00742, EC 6.4.1.2). Catalysed by acetyl-CoA carboxylase, biotin carboxylase subunit: accC (E4T55_05555); acetyl-CoA carboxylase carboxyl transferase subunit alpha: E4T55_02385; acetyl-CoA carboxylase carboxyl transferase subunit beta: E4T55_14795; acetyl-CoA carboxylase biotin carboxyl carrier protein: E4T55_05550.
* 3-Hydroxypropionyl-CoA <=> Propenoyl-CoA. 3-Hydroxypropionyl-CoA <=> Propenoyl-CoA + H2O (R03045, EC 4.2.1.17). Catalysed by 3-hydroxyacyl-CoA dehydrogenase / enoyl-CoA hydratase / 3-hydroxybutyryl-CoA epimerase: E4T55_01675.
* Crotonoyl-CoA <=> (S)-3-Hydroxybutanoyl-CoA. (S)-3-Hydroxybutanoyl-CoA <=> Crotonoyl-CoA + H2O (R03026, EC 4.2.1.17). Catalysed by 3-hydroxyacyl-CoA dehydrogenase / enoyl-CoA hydratase / 3-hydroxybutyryl-CoA epimerase: E4T55_01675.
* (S)-3-Hydroxybutanoyl-CoA <=> Acetoacetyl-CoA. (S)-3-Hydroxybutanoyl-CoA + NAD+ <=> Acetoacetyl-CoA + NADH + H+ (R01975, EC 1.1.1.35). Catalysed by 3-hydroxyacyl-CoA dehydrogenase / enoyl-CoA hydratase / 3-hydroxybutyryl-CoA epimerase: E4T55_01675; 3-hydroxyacyl-CoA dehydrogenase: E4T55_00005.
* Acetoacetyl-CoA <=> Acetyl-CoA. 2 Acetyl-CoA <=> CoA + Acetoacetyl-CoA (R00238, EC 2.3.1.16, 2.3.1.9). Catalysed by acetyl-CoA C-acetyltransferase: E4T55_01680, E4T55_02555, E4T55_04410; acetyl-CoA acyltransferase: E4T55_00010.
* 4-Hydroxy-2-oxopentanoate <=> Pyruvate + Acetaldehyde. Acetaldehyde + Pyruvate <=> 4-Hydroxy-2-oxopentanoate (R00750, EC 4.1.3.39). Catalysed by 4-hydroxy 2-oxovalerate aldolase: E4T55_04560.
* Acetoacetyl-CoA <=> (R)-3-Hydroxybutanoyl-CoA. (R)-3-Hydroxybutanoyl-CoA + NADP+ <=> Acetoacetyl-CoA + NADPH + H+ (R01977, EC 1.1.1.36). Catalysed by acetoacetyl-CoA reductase: phbB (E4T55_12380), phbB (E4T55_12385).
* Oxaloacetate + Acetyl-CoA <=> Citrate. Citrate + CoA <=> Acetyl-CoA + H2O + Oxaloacetate (R00351, EC 2.3.3.1, 2.3.3.5). Catalysed by citrate synthase: gltA (E4T55_00715); 2-methylcitrate synthase: prpC.
* Isocitrate <=> Oxalosuccinate. Isocitrate + NADP+ <=> Oxalosuccinate + NADPH + H+ (R01899, EC 1.1.1.42). Catalysed by isocitrate dehydrogenase: E4T55_01865.
* Oxalosuccinate <=> 2-Oxoglutarate. Oxalosuccinate <=> 2-Oxoglutarate + CO2 (R00268, EC 1.1.1.42). Catalysed by isocitrate dehydrogenase: E4T55_01865.
* 5-Oxopentanoate <=> Glutarate. 5-Oxopentanoate + NAD+ + H2O <=> Glutarate + NADH + H+ (R02401, EC 1.2.1.20). Catalysed by succinate-semialdehyde dehydrogenase / glutarate-semialdehyde dehydrogenase: E4T55_14540.
* Glutaryl-CoA <=> Crotonoyl-CoA. Glutaryl-CoA + Electron-transferring flavoprotein <=> Crotonoyl-CoA + Reduced electron-transferring flavoprotein + CO2 (R02488, EC 1.3.8.6). Catalysed by glutaryl-CoA dehydrogenase: E4T55_09980.
* L-2-Aminoadipate 6-semialdehyde <=> L-2-Aminoadipate (R13037). Catalysed by L-aminoadipate-semialdehyde dehydrogenase: E4T55_14850.
* Glycine <=> L-Serine. 5,10-Methylenetetrahydrofolate + Glycine + H2O <=> Tetrahydrofolate + L-Serine (R00945, EC 2.1.2.1). Catalysed by glycine hydroxymethyltransferase: E4T55_03995.
* 2-Phospho-D-glycerate <=> Phosphoenolpyruvate. 2-Phospho-D-glycerate <=> Phosphoenolpyruvate + H2O (R00658, EC 4.2.1.11). Catalysed by enolase 1/2/3: E4T55_03280.
* 5-Carboxy-2-pentenoyl-CoA <=> (3S)-3-Hydroxyadipyl-CoA. 5-Carboxy-2-pentenoyl-CoA + H2O <=> (3S)-3-Hydroxyadipyl-CoA (R06942, EC 4.2.1.17). Catalysed by 3-hydroxyacyl-CoA dehydrogenase / enoyl-CoA hydratase / 3-hydroxybutyryl-CoA epimerase: E4T55_01675.
* (3S)-3-Hydroxyadipyl-CoA <=> 3-Oxoadipyl-CoA. (3S)-3-Hydroxyadipyl-CoA + NAD+ <=> 3-Oxoadipyl-CoA + NADH + H+ (R06941, EC 1.1.1.35). Catalysed by 3-hydroxyacyl-CoA dehydrogenase / enoyl-CoA hydratase / 3-hydroxybutyryl-CoA epimerase: E4T55_01675.
* 3-Oxoadipyl-CoA <=> Succinyl-CoA. Succinyl-CoA + Acetyl-CoA <=> CoA + 3-Oxoadipyl-CoA (R00829, EC 2.3.1.16). Catalysed by acetyl-CoA acyltransferase: E4T55_00010.
* Acetate <=> Acetyl-CoA. ATP + Acetate + CoA <=> AMP + Diphosphate + Acetyl-CoA (R00235, EC 6.2.1.1). Catalysed by acetyl-CoA synthetase: acs (E4T55_08270).
* 10-Formyltetrahydrofolate <=> 5,10-Methenyltetrahydrofolate. 5,10-Methenyltetrahydrofolate + H2O <=> 10-Formyltetrahydrofolate + H+ (R01655, EC 3.5.4.9). Catalysed by methylenetetrahydrofolate dehydrogenase (NADP+) / methenyltetrahydrofolate cyclohydrolase: folD (E4T55_01535).
* 5,10-Methenyltetrahydrofolate <=> 5,10-Methylenetetrahydrofolate. 5,10-Methylenetetrahydrofolate + NADP+ <=> 5,10-Methenyltetrahydrofolate + NADPH (R01220, EC 1.5.1.5). Catalysed by methylenetetrahydrofolate dehydrogenase (NADP+) / methenyltetrahydrofolate cyclohydrolase: folD.
* (2R)-3-Sulfolactate <=> 3-Sulfopyruvate. (2R)-3-Sulfolactate + NAD+ <=> 3-Sulfopyruvate + NADH + H+ (R07136, EC 1.1.1.37). Catalysed by malate dehydrogenase: E4T55_12215.
* L-Aspartate <=> 4-Phospho-L-aspartate. ATP + L-Aspartate <=> ADP + 4-Phospho-L-aspartate (R00480, EC 2.7.2.4). Catalysed by bifunctional diaminopimelate decarboxylase / aspartate kinase: E4T55_02480.
* 4-Phospho-L-aspartate <=> L-Aspartate 4-semialdehyde. L-Aspartate 4-semialdehyde + Orthophosphate + NADP+ <=> 4-Phospho-L-aspartate + NADPH + H+ (R02291, EC 1.2.1.11). Catalysed by aspartate-semialdehyde dehydrogenase: E4T55_13405.
* 3-Oxopropanoate <=> Acetyl-CoA. 3-Oxopropanoate + CoA + NAD+ <=> Acetyl-CoA + CO2 + NADH + H+ (R00705, EC 1.2.1.18, 1.2.1.27). Catalysed by malonate-semialdehyde dehydrogenase (acetylating) / methylmalonate-semialdehyde dehydrogenase: E4T55_08260.
* 3-Oxopropanoate <=> Acetyl-CoA. 3-Oxopropanoate + CoA + NADP+ <=> Acetyl-CoA + CO2 + NADPH + H+ (R00706, EC 1.2.1.18). Catalysed by malonate-semialdehyde dehydrogenase (acetylating) / methylmalonate-semialdehyde dehydrogenase: E4T55_08260.
* D-Fructose 6-phosphate <=> D-Fructose 1,6-bisphosphate. ATP + D-Fructose 6-phosphate <=> ADP + D-Fructose 1,6-bisphosphate (R00756, EC 2.7.1.11). Catalysed by ATP-dependent phosphofructokinase / diphosphate-dependent phosphofructokinase: E4T55_04050.
* (S)-Malate <=> Pyruvate + CO2. (S)-Malate + NADP+ <=> Pyruvate + CO2 + NADPH + H+ (R00216, EC 1.1.1.40). Catalysed by malate dehydrogenase (oxaloacetate-decarboxylating)(NADP+): E4T55_10440.
* Sulfate <=> Adenylyl sulfate. ATP + Sulfate <=> Diphosphate + Adenylyl sulfate (R00529, EC 2.7.7.4). Catalysed by bifunctional enzyme CysN/CysC: cysN (E4T55_12970); sulfate adenylyltransferase subunit 2: cysD (E4T55_12975).
* Adenylyl sulfate <=> 3'-Phosphoadenylyl sulfate. ATP + Adenylyl sulfate <=> ADP + 3'-Phosphoadenylyl sulfate (R00509, EC 2.7.1.25). Catalysed by bifunctional enzyme CysN/CysC: cysN.
* Nitric oxide <=> Nitrous oxide. 2 Nitric oxide + 2 Ferrocytochrome c + 2 H+ <=> Nitrous oxide + 2 Ferricytochrome c + H2O (R00294, EC 1.7.2.5). Catalysed by nitric oxide reductase subunit B: E4T55_11940.
* Acetaldehyde <=> Acetate. Acetaldehyde + NAD+ + H2O <=> Acetate + NADH + H+ (R00710, EC 1.2.1.3). Catalysed by aldehyde dehydrogenase (NAD+): E4T55_14000.
* Fumarate + Acetoacetate <=> 4-Fumarylacetoacetate. Acetoacetate + Fumarate <=> 4-Fumarylacetoacetate + H2O (R01364, EC 3.7.1.2). Catalysed by fumarylacetoacetate (FAA) hydrolase: E4T55_09265.
* Pyruvate <=> Phosphoenolpyruvate. ATP + Pyruvate <=> ADP + Phosphoenolpyruvate (R00200, EC 2.7.1.40). Catalysed by pyruvate kinase: pyk (E4T55_08090).
* Pyruvate <=> Acetyl-CoA. Pyruvate + CoA + NAD+ <=> Acetyl-CoA + CO2 + NADH + H+ (R00209, EC 1.2.1.104). Catalysed by pyruvate dehydrogenase E1 component: aceE (E4T55_00785); dihydrolipoyl dehydrogenase: lpdA (E4T55_00775), E4T55_14500; pyruvate dehydrogenase E2 component (dihydrolipoyllysine-residue acetyltransferase): aceF (E4T55_00780).
* Succinate semialdehyde <=> Succinate. Succinate semialdehyde + NAD+ + H2O <=> Succinate + NADH + H+ (R00713, EC 1.2.1.16). Catalysed by succinate-semialdehyde dehydrogenase / glutarate-semialdehyde dehydrogenase: E4T55_14540.
* Succinate semialdehyde <=> Succinate. Succinate semialdehyde + NADP+ + H2O <=> Succinate + NADPH + H+ (R00714, EC 1.2.1.16, 1.2.1.79). Catalysed by succinate-semialdehyde dehydrogenase / glutarate-semialdehyde dehydrogenase: E4T55_14540.
* L-Glutamate <=> 2-Oxoglutarate. L-Glutamate + NAD+ + H2O <=> 2-Oxoglutarate + Ammonia + NADH + H+ (R00243, EC 1.4.1.2). Catalysed by glutamate dehydrogenase: E4T55_14550.
* 2-Oxoglutarate <=> Succinyl-CoA. 2-Oxoglutarate + CoA + NAD+ <=> Succinyl-CoA + CO2 + NADH + H+ (R08549, EC 1.2.1.105). Catalysed by 2-oxoglutarate dehydrogenase E1 component: E4T55_09805; dihydrolipoyl dehydrogenase: lpdA, E4T55_14500; 2-oxoglutarate dehydrogenase E2 component (dihydrolipoamide succinyltransferase): odhB (E4T55_09810).
* L-Glutamate <=> L-Glutamyl-tRNA(Glu). tRNA(Glu) + L-Glutamate + ATP <=> L-Glutamyl-tRNA(Glu) + Diphosphate + AMP (R05578, EC 6.1.1.17). Catalysed by glutamyl-tRNA synthetase: gltX (E4T55_04040).
* L-Glutamyl-tRNA(Glu) <=> (S)-4-Amino-5-oxopentanoate. L-Glutamyl-tRNA(Glu) + NADPH + H+ <=> (S)-4-Amino-5-oxopentanoate + tRNA(Glu) + NADP+ (R04109, EC 1.2.1.70). Catalysed by glutamyl-tRNA reductase: E4T55_03100.
* (S)-4-Amino-5-oxopentanoate <=> 5-Aminolevulinate. 5-Aminolevulinate <=> (S)-4-Amino-5-oxopentanoate (R02272, EC 5.4.3.8). Catalysed by glutamate-1-semialdehyde 2,1-aminomutase: hemL (E4T55_01455).
* 5-Aminolevulinate <=> Porphobilinogen. 2 5-Aminolevulinate <=> Porphobilinogen + 2 H2O (R00036, EC 4.2.1.24). Catalysed by porphobilinogen synthase: hemB (E4T55_02465).
* Porphobilinogen <=> Hydroxymethylbilane. 4 Porphobilinogen + H2O <=> Hydroxymethylbilane + 4 Ammonia (R00084, EC 2.5.1.61). Catalysed by hydroxymethylbilane synthase: hemC (E4T55_09520).
* Hydroxymethylbilane <=> Uroporphyrinogen III. Hydroxymethylbilane <=> Uroporphyrinogen III + H2O (R03165, EC 4.2.1.75). Catalysed by uroporphyrinogen-III synthase: E4T55_09515.
* Uroporphyrinogen III <=> Precorrin 2. 2 S-Adenosyl-L-methionine + Uroporphyrinogen III <=> 2 S-Adenosyl-L-homocysteine + Precorrin 2 (R03194, EC 2.1.1.107). Catalysed by uroporphyrin-III C-methyltransferase: E4T55_09510.
* D-Fructose 6-phosphate <=> D-Fructose 1,6-bisphosphate. Diphosphate + D-Fructose 6-phosphate <=> Orthophosphate + D-Fructose 1,6-bisphosphate (R00764, EC 2.7.1.90). Catalysed by ATP-dependent phosphofructokinase / diphosphate-dependent phosphofructokinase: E4T55_04050.
* D-Ribose 5-phosphate <=> 5-Phospho-alpha-D-ribose 1-diphosphate. ATP + D-Ribose 5-phosphate <=> AMP + 5-Phospho-alpha-D-ribose 1-diphosphate (R01049, EC 2.7.6.1). Catalysed by ribose-phosphate pyrophosphokinase: E4T55_09225, E4T55_09860.
* D-Lysine <=> 6-Amino-2-oxohexanoate. D-Lysine + 2-Oxo acid <=> 6-Amino-2-oxohexanoate + D-Amino acid (R02851, EC 2.6.1.21). Catalysed by D-alanine transaminase: E4T55_01295.
* Hydrogen sulfide + O-Acetyl-L-serine <=> Acetate + L-Cysteine. O-Acetyl-L-serine + Hydrogen sulfide <=> L-Cysteine + Acetate (R00897, EC 2.5.1.47). Catalysed by cysteine synthase: E4T55_05860.
* L-Serine <=> 5,10-Methylenetetrahydromethanopterin. L-Serine + 5,6,7,8-Tetrahydromethanopterin <=> 5,10-Methylenetetrahydromethanopterin + Glycine + H2O (R09099, EC 2.1.2.1). Catalysed by glycine hydroxymethyltransferase: E4T55_03995.
* 2-Phospho-D-glycerate <=> 3-Phospho-D-glycerate (R01518, EC 5.4.2.12). Catalysed by 2,3-bisphosphoglycerate-independent phosphoglycerate mutase: E4T55_09695.
* alpha-D-Glucose 6-phosphate <=> beta-D-Fructose 6-phosphate (R02740, EC 5.3.1.9). Catalysed by glucose-6-phosphate isomerase: E4T55_13060.
* Homogentisate <=> 4-Maleylacetoacetate. Homogentisate + Oxygen <=> 4-Maleylacetoacetate (R02519, EC 1.13.11.5). Catalysed by homogentisate 1,2-dioxygenase: E4T55_01595.
* 4-Maleylacetoacetate <=> 4-Fumarylacetoacetate (R03181, EC 5.2.1.2). Catalysed by maleylacetoacetate isomerase: maiA (E4T55_09270).
* 4-Hydroxybenzoate <=> Phenol. 4-Hydroxybenzoate <=> Phenol + CO2 (R01238, EC 4.1.1.61). Catalysed by flavin prenyltransferase: E4T55_06010.
* L-Aspartate 4-semialdehyde <=> (2S,4S)-4-Hydroxy-2,3,4,5-tetrahydrodipicolinate. L-Aspartate 4-semialdehyde + Pyruvate <=> (2S,4S)-4-Hydroxy-2,3,4,5-tetrahydrodipicolinate + H2O (R10147, EC 4.3.3.7). Catalysed by 4-hydroxy-tetrahydrodipicolinate synthase: E4T55_03025.
* Ectoine <=> 5-Hydroxyectoine. Ectoine + 2-Oxoglutarate + Oxygen <=> 5-Hydroxyectoine + Succinate + CO2 (R08050, EC 1.14.11.55). Catalysed by ectoine hydroxylase: E4T55_13830.
* 3-Hydroxypimeloyl-CoA <=> 3-Oxopimeloyl-CoA. 3-Hydroxypimeloyl-CoA + NAD+ <=> 3-Oxopimeloyl-CoA + NADH + H+ (R05305, EC 1.1.1.35). Catalysed by 3-hydroxyacyl-CoA dehydrogenase / enoyl-CoA hydratase / 3-hydroxybutyryl-CoA epimerase: E4T55_01675; 3-hydroxyacyl-CoA dehydrogenase: E4T55_00005.
* 3-Oxopimeloyl-CoA <=> Glutaryl-CoA. 3-Oxopimeloyl-CoA + CoA <=> Glutaryl-CoA + Acetyl-CoA (R05586, EC 2.3.1.16). Catalysed by acetyl-CoA acyltransferase: E4T55_00010.
* Ammonia <=> L-Glutamine. ATP + L-Glutamate + Ammonia <=> ADP + Orthophosphate + L-Glutamine (R00253, EC 6.3.1.2). Catalysed by glutamine synthetase: glnA (E4T55_00065).
* Acrylic acid <=> Acrylamide. Acrylic acid + Ammonia <=> Acrylamide + H2O (R05551, EC 3.5.1.4). Catalysed by amidase: E4T55_02220, E4T55_06310.
* 3'-Phosphoadenylyl sulfate <=> Adenylyl sulfate. 3'-Phosphoadenylyl sulfate + H2O <=> Adenylyl sulfate + Orthophosphate (R00508, EC 3.1.3.7). Catalysed by 3'(2'), 5'-bisphosphate nucleotidase: E4T55_09220, E4T55_12965.
* D-Fructose 1-phosphate <=> Glycerone phosphate. D-Fructose 1-phosphate <=> Glycerone phosphate + D-Glyceraldehyde (R02568, EC 4.1.2.13). Catalysed by fructose-bisphosphate aldolase, class I: E4T55_05495.
* beta-D-Glucose <=> beta-D-Glucose 6-phosphate. ATP + beta-D-Glucose <=> ADP + beta-D-Glucose 6-phosphate (R01600, EC 2.7.1.2). Catalysed by glucokinase: E4T55_01135.
* alpha-D-Glucose <=> alpha-D-Glucose 6-phosphate. ATP + alpha-D-Glucose <=> ADP + alpha-D-Glucose 6-phosphate (R01786, EC 2.7.1.2). Catalysed by glucokinase: E4T55_01135.
* D-Glucose 1-phosphate <=> alpha-D-Glucose 6-phosphate (R00959, EC 5.4.2.2). Catalysed by phosphomannomutase / phosphoglucomutase: E4T55_04920.
* Benzoyl phosphate <=> Benzoate. Benzoyl phosphate + H2O <=> Benzoate + Orthophosphate (R01421, EC 3.6.1.7). Catalysed by acylphosphatase: E4T55_10095.
* Pyridoxamine <=> Pyridoxal. Pyridoxamine + H2O + Oxygen <=> Pyridoxal + Ammonia + Hydrogen peroxide (R01710, EC 1.4.3.5). Catalysed by pyridoxamine 5'-phosphate oxidase: pdxH (E4T55_09825), E4T55_10610.
* Pyridoxine <=> Pyridoxal. Pyridoxine + Oxygen <=> Pyridoxal + Hydrogen peroxide (R01711, EC 1.4.3.5). Catalysed by pyridoxamine 5'-phosphate oxidase: pdxH, E4T55_10610.
* L-Threonine <=> Glycine. L-Threonine <=> Glycine + Acetaldehyde (R00751, EC 4.1.2.48). Catalysed by threonine aldolase: E4T55_13995.
* N-Succinyl-LL-2,6-diaminoheptanedioate <=> LL-2,6-Diaminoheptanedioate. N-Succinyl-LL-2,6-diaminoheptanedioate + H2O <=> Succinate + LL-2,6-Diaminoheptanedioate (R02734, EC 3.5.1.18). Catalysed by succinyl-diaminopimelate desuccinylase: dapE (E4T55_13605).
* LL-2,6-Diaminoheptanedioate <=> meso-2,6-Diaminoheptanedioate (R02735, EC 5.1.1.7). Catalysed by diaminopimelate epimerase: dapF (E4T55_09075).
* meso-2,6-Diaminoheptanedioate <=> L-Lysine. meso-2,6-Diaminoheptanedioate <=> L-Lysine + CO2 (R00451, EC 4.1.1.20). Catalysed by bifunctional diaminopimelate decarboxylase / aspartate kinase: E4T55_02480.
* 3-Hydroxy-3-(4-methylpent-3-en-1-yl)glutaryl-CoA <=> 7-Methyl-3-oxo-6-octenoyl-CoA. 3-Hydroxy-3-(4-methylpent-3-en-1-yl)glutaryl-CoA <=> 7-Methyl-3-oxo-6-octenoyl-CoA + Acetate (R08090, EC 4.1.3.4). Catalysed by hydroxymethylglutaryl-CoA lyase: E4T55_02580.
* 7-Methyl-3-oxo-6-octenoyl-CoA <=> 5-Methylhex-4-enoyl-CoA + Acetyl-CoA. 7-Methyl-3-oxo-6-octenoyl-CoA + CoA <=> 5-Methylhex-4-enoyl-CoA + Acetyl-CoA (R08091, EC 2.3.1.16). Catalysed by acetyl-CoA acyltransferase: E4T55_00010.
* (2E)-5-Methylhexa-2,4-dienoyl-CoA <=> 3-Hydroxy-5-methylhex-4-enoyl-CoA. (2E)-5-Methylhexa-2,4-dienoyl-CoA + H2O <=> 3-Hydroxy-5-methylhex-4-enoyl-CoA (R08093, EC 4.2.1.17). Catalysed by 3-hydroxyacyl-CoA dehydrogenase / enoyl-CoA hydratase / 3-hydroxybutyryl-CoA epimerase: E4T55_01675.
* 3-Hydroxy-5-methylhex-4-enoyl-CoA <=> 5-Methyl-3-oxo-4-hexenoyl-CoA. 3-Hydroxy-5-methylhex-4-enoyl-CoA + NAD+ <=> 5-Methyl-3-oxo-4-hexenoyl-CoA + NADH + H+ (R08094, EC 1.1.1.35). Catalysed by 3-hydroxyacyl-CoA dehydrogenase / enoyl-CoA hydratase / 3-hydroxybutyryl-CoA epimerase: E4T55_01675.
* 5-Methyl-3-oxo-4-hexenoyl-CoA <=> 3-Methylcrotonyl-CoA. 5-Methyl-3-oxo-4-hexenoyl-CoA + CoA <=> 3-Methylcrotonyl-CoA + Acetyl-CoA (R08095, EC 2.3.1.16). Catalysed by acetyl-CoA acyltransferase: E4T55_00010.
* O-Phospho-L-serine <=> 3-Phosphonooxypyruvate. O-Phospho-L-serine + 2-Oxoglutarate <=> 3-Phosphonooxypyruvate + L-Glutamate (R04173, EC 2.6.1.52). Catalysed by phosphoserine aminotransferase: serC (E4T55_00700).
* 2,3,4,5-Tetrahydrodipicolinate <=> (2S,4S)-4-Hydroxy-2,3,4,5-tetrahydrodipicolinate. 2,3,4,5-Tetrahydrodipicolinate + NAD+ + H2O <=> (2S,4S)-4-Hydroxy-2,3,4,5-tetrahydrodipicolinate + NADH + H+ (R04198, EC 1.17.1.8). Catalysed by 4-hydroxy-tetrahydrodipicolinate reductase: E4T55_08240.
* 2,3,4,5-Tetrahydrodipicolinate <=> (2S,4S)-4-Hydroxy-2,3,4,5-tetrahydrodipicolinate. 2,3,4,5-Tetrahydrodipicolinate + NADP+ + H2O <=> (2S,4S)-4-Hydroxy-2,3,4,5-tetrahydrodipicolinate + NADPH + H+ (R04199, EC 1.17.1.8). Catalysed by 4-hydroxy-tetrahydrodipicolinate reductase: E4T55_08240.
* 2,3,4,5-Tetrahydrodipicolinate <=> N-Succinyl-2-L-amino-6-oxoheptanedioate. Succinyl-CoA + 2,3,4,5-Tetrahydrodipicolinate + H2O <=> CoA + N-Succinyl-2-L-amino-6-oxoheptanedioate (R04365, EC 2.3.1.117). Catalysed by 2,3,4,5-tetrahydropyridine-2,6-dicarboxylate N-succinyltransferase: dapD (E4T55_13610).
* N-Succinyl-LL-2,6-diaminoheptanedioate <=> N-Succinyl-2-L-amino-6-oxoheptanedioate. N-Succinyl-LL-2,6-diaminoheptanedioate + 2-Oxoglutarate <=> N-Succinyl-2-L-amino-6-oxoheptanedioate + L-Glutamate (R04475, EC 2.6.1.17). Catalysed by acetylornithine/N-succinyldiaminopimelate aminotransferase: E4T55_07235.
* Chloroacetaldehyde <=> Chloroacetic acid. Chloroacetaldehyde + NAD+ + H2O <=> Chloroacetic acid + NADH + H+ (R05286, EC 1.2.1.3). Catalysed by aldehyde dehydrogenase (NAD+): E4T55_14000.
* trans-3-Chloroallyl aldehyde <=> trans-3-Chloroacrylic acid. trans-3-Chloroallyl aldehyde + H2O <=> trans-3-Chloroacrylic acid + 2 H+ (R05237, EC 1.2.1.3). Catalysed by aldehyde dehydrogenase (NAD+): E4T55_14000.
* cis-3-Chloroallyl aldehyde <=> cis-3-Chloroacrylic acid. cis-3-Chloroallyl aldehyde + H2O <=> cis-3-Chloroacrylic acid + 2 H+ (R05238, EC 1.2.1.3). Catalysed by aldehyde dehydrogenase (NAD+): E4T55_14000.
* Benzoylacetyl-CoA <=> Benzoyl-CoA. Benzoylacetyl-CoA + CoA <=> Benzoyl-CoA + Acetyl-CoA (R05506, EC 2.3.1.16). Catalysed by acetyl-CoA acyltransferase: E4T55_00010.
* 2-Phenylacetamide <=> Phenylacetic acid. 2-Phenylacetamide + H2O <=> Phenylacetic acid + Ammonia (R02540, EC 3.5.1.4). Catalysed by amidase: E4T55_02220, E4T55_06310.
* Benzamide <=> Benzoate. Benzamide + H2O <=> Benzoate + Ammonia (R05590, EC 3.5.1.4). Catalysed by amidase: E4T55_02220, E4T55_06310.
* Trinitrotoluene <=> 4-Hydroxylamino-2,6-dinitrotoluene. Trinitrotoluene + 2 NADPH + 2 H+ <=> 4-Hydroxylamino-2,6-dinitrotoluene + 2 NADP+ + H2O (R08014, EC 1.-.-.-). Catalysed by N-ethylmaleimide reductase: E4T55_02345.
* Trinitrotoluene <=> 4-Hydroxylamino-2,6-dinitrotoluene. Trinitrotoluene + 2 NADH + 2 H+ <=> 4-Hydroxylamino-2,6-dinitrotoluene + 2 NAD+ + H2O (R08017, EC 1.-.-.-). Catalysed by N-ethylmaleimide reductase: E4T55_02345.
* Trinitrotoluene <=> 2-Hydroxylamino-4,6-dinitrotoluene. Trinitrotoluene + 2 NADH + 2 H+ <=> 2-Hydroxylamino-4,6-dinitrotoluene + 2 NAD+ + H2O (R08042, EC 1.-.-.-). Catalysed by N-ethylmaleimide reductase: E4T55_02345.
* 3,24-Dioxocholest-4-en-26-oyl-CoA <=> 3-Oxochol-4-en-24-oyl-CoA. 3,24-Dioxocholest-4-en-26-oyl-CoA + CoA <=> 3-Oxochol-4-en-24-oyl-CoA + Propanoyl-CoA (R13467, EC 2.3.1.16). Catalysed by acetyl-CoA acyltransferase: E4T55_00010.
* 3,22-Dioxochol-4-en-24-oyl-CoA <=> 3-Oxopregnene-20-carboxyl-CoA. 3,22-Dioxochol-4-en-24-oyl-CoA + CoA <=> 3-Oxopregnene-20-carboxyl-CoA + Acetyl-CoA (R13471, EC 2.3.1.16). Catalysed by acetyl-CoA acyltransferase: E4T55_00010.
* 3-[(3aS,4S,5R,7aS)-5-Hydroxy-7a-methyl-1-oxooctahydro-1H-inden-4-yl]-3-oxopropanoyl-CoA <=> (3aS,4S,5R,7aS)-5-Hydroxy-7a-methyl-1-oxooctahydro-1H-indene-4-carboxyl-CoA + Acetyl-CoA. 3-[(3aS,4S,5R,7aS)-5-Hydroxy-7a-methyl-1-oxooctahydro-1H-inden-4-yl]-3-oxopropanoyl-CoA + CoA <=> (3aS,4S,5R,7aS)-5-Hydroxy-7a-methyl-1-oxooctahydro-1H-indene-4-carboxyl-CoA + Acetyl-CoA (R13479, EC 2.3.1.16). Catalysed by acetyl-CoA acyltransferase: E4T55_00010.
* 9-Carboxy-6-methyl-3,7-dioxononanoyl-CoA <=> 7-Carboxy-4-methyl-5-oxoheptanoyl-CoA. 9-Carboxy-6-methyl-3,7-dioxononanoyl-CoA + CoA <=> 7-Carboxy-4-methyl-5-oxoheptanoyl-CoA + Acetyl-CoA (R13483, EC 2.3.1.16). Catalysed by acetyl-CoA acyltransferase: E4T55_00010.

## Other genes on the map
* E4T55_14315: hypothetical protein [K15481]

## Modules complete in this genome
* Entner-Doudoroff pathway, glucose-6P => glyceraldehyde-3P + pyruvate (M00008)
* Phosphate acetyltransferase-acetate kinase pathway, acetyl-CoA => acetate (M00579)
* Methylcitrate cycle (M00982)
